L-ornithine biosynthesis I in Roseicyclus elongatus
Subsystem of Roseibacterium-elongatum (paromita98/RECONSTRUCTION-OF-GENOME-SCALE-METABOLIC-MODEL), a genome-scale metabolic model of Roseicyclus elongatus. It holds 6 reactions and 3 genes.

- H2O + N-Acetylornithine ⇌ Acetate + Ornithine in the cytosol. N2-Acetyl-L-ornithine amidohydrolase (EC 3.5.1.16), no gene assigned.
- H2O + N-Acetyl-L-citrulline ⇌ Citrulline + Acetate in the cytosol. N-acetyl-L-citrulline amidohydrolase (EC 3.5.1.16), no gene assigned.
- 2-Oxoglutarate + N-Acetylornithine ⇌ L-Glutamate + 2-Acetamido-5-oxopentanoate in the cytosol. N2-Acetyl-L-ornithine:2-oxoglutarate aminotransferase (EC 2.6.1.11, 2.6.1.69), encoded by NZ_CP004372_1_1843574_1842396.
- L-Glutamate + Acetyl-CoA → H+ + CoA + N-Acetyl-L-glutamate in the cytosol. Acetyl-CoA:L-glutamate N-acetyltransferase (EC 2.3.1.1), encoded by NZ_CP004372_1_945091_943859.
- ATP + N-Acetyl-L-glutamate ⇌ ADP + n-acetylglutamyl-phosphate in the cytosol. ATP:N-acetyl-L-glutamate 5-phosphotransferase (EC 2.7.2.8), encoded by NZ_CP004372_1_1561543_1560686.
- Phosphate + NADP + 2-Acetamido-5-oxopentanoate ⇌ H+ + NADPH + n-acetylglutamyl-phosphate in the cytosol. N-acetyl-L-glutamate-5-semialdehyde:NADP+ 5-oxidoreductase (phosphrylating) (EC 1.2.1.38), no gene assigned.